# Pentose and glucuronate interconversions - Mycoplasmoides gallisepticum R(high)
KEGG pathway mgh00040
Organism: Mycoplasmoides gallisepticum R(high) (Prokaryotes > Bacteria > Mycoplasmatota > Mycoplasmoides)
Projected from a reference pathway through KEGG orthologs, so not all of it need apply to this organism.
Class: Metabolism > Carbohydrate metabolism

[Reactions]
* D-Ribulose 5-phosphate <=> D-Xylulose 5-phosphate (R01529, EC 5.1.3.1). Catalysed by ribulose-phosphate 3-epimerase: rpe (MGAH_0455).
